Cardiolipin Biosynthesis CL(15:0cyclo/12:0(3-OH)/15:0cyclo/12:0(3-OH)) (SMP0669783)

Organism: Escherichia coli (strain UTI89 / UPEC)
Category: Metabolite Pathway / Metabolic
Propagated by homology from SMP0631178

Summary
Phospholipids are membrane components in E. coli. The major phospholipids of E. coli are phosphatidylethanolamine, phosphatidylglycerol, and cardiolipin. All phospholipids contain sn-glycerol-3-phosphate esterified with fatty acids at the sn-1 and sn-2 positions. The reaction starts from a glycerone phosphate (dihydroxyacetone phosphate) produced in glycolysis. The glycerone phosphate is transformed into an sn-glycerol 3-phosphate (glycerol 3 phosphate) by NADPH-driven glycerol-3-phosphate dehydrogenase. sn-Glycerol 3-phosphate is transformed to a 1-acyl-sn-glycerol 3-phosphate (lysophosphatidic acid). This can be achieved by an sn-glycerol-3-phosphate acyltransferase that interacts either with a long-chain acyl-CoA or with an acyl-[acp]. The 1-acyl-sn-glycerol 3-phosphate is transformed into a 1,2-diacyl-sn-glycerol 3-phosphate (phosphatidic acid) through a 1-acylglycerol-3-phosphate O-acyltransferase. This compound is then converted into a CPD-diacylglycerol through a CTP phosphatidate cytididyltransferase. CPD-diacylglycerol can be transformed either into an L-1-phosphatidylserine or an L-1-phosphatidylglycerol-phosphate through a phosphatidylserine synthase or a phosphatidylglycerophosphate synthase, respectively. The L-1-phosphatidylserine transforms into L-1-phosphatidylethanolamine through a phosphatidylserine decarboxylase. On the other hand, L-1-phosphatidylglycerol-phosphate gets transformed into an L-1-phosphatidyl-glycerol through a phosphatidylglycerophosphatase. These 2 products combine to produce a cardiolipin and an ethanolamine. The L-1 phosphatidyl-glycerol can also interact with cardiolipin synthase resulting in a glycerol and a cardiolipin.

References
PMID 16585510